AGORA2 Escherichia coli 96 0939: Fatty acid oxidation
Organism: Escherichia coli 96 0939
21 reactions and 22 genes.

1. acetyl-CoA C-acyltransferase (butanoyl-CoA) (r), EC 2.3.1.16
   Acetyl-CoA + Butanoyl-CoA <=> 3-Oxohexanoyl-CoA + CoA  (cytosol)
   Genes: (BE40_RS02635 or BE40_RS10255) or (BE40_RS02635 or WP_000656027.1 or BE40_RS10255 or BE40_RS07750)

2. acetyl-CoA C-acyltransferase (hexanoyl-CoA) (r), EC 2.3.1.16
   Acetyl-CoA + Hexanoyl-CoA (n-C6:0CoA) <=> 3-Oxooctanoyl-CoA + CoA  (cytosol)
   Genes: BE40_RS02635 or BE40_RS10255

3. acetyl-CoA C-acyltransferase (octanoyl-CoA) (r), EC 2.3.1.16
   Acetyl-CoA + Octanoyl-CoA (n-C8:0CoA) <=> 3-Oxodecanoyl-CoA + CoA  (cytosol)
   Genes: BE40_RS02635 or BE40_RS10255

4. acetyl-CoA C-acyltransferase (decanoyl-CoA) (r), EC 2.3.1.16
   Acetyl-CoA + Decanoyl-CoA (n-C10:0CoA) <=> 3-Oxododecanoyl-CoA + CoA  (cytosol)
   Genes: BE40_RS10255 or BE40_RS02635

5. acetyl-CoA C-acyltransferase (dodecanoyl-CoA) (r), EC 2.3.1.16
   Acetyl-CoA + Dodecanoyl-CoA (n-C12:0CoA) <=> 3-Oxotetradecanoyl-CoA + CoA  (cytosol)
   Genes: BE40_RS10255 or BE40_RS02635

6. acetyl-CoA C-acyltransferase (tetradecanoyl-CoA) (r), EC 2.3.1.16
   Acetyl-CoA + Tetradecanoyl-CoA (n-C14:0CoA) <=> 3-oxopalmitoyl-CoA(4-) + CoA  (cytosol)
   Genes: BE40_RS02635 or BE40_RS10255

7. O-Acylcarnitine acylhydrolase
   H2O + O-Acylcarnitine <=> R total + L-Carnitine + H+  (cytosol)
   Genes: WP_000815412.1 or BE40_RS20355

8. crotonobetainyl-CoA: carnitine CoA transferase, EC 2.8.3.21
   L-Carnitine + crotonobetainyl-CoA <=> L-Carnitinyl-CoA + crotonobetaine  (cytosol)
   Genes: BE40_RS24150

9. Butyrobetainyl-CoA conversion to crotonobetainyl-CoA
   gamma-butyrobetainyl-CoA + NAD+ <=> crotonobetainyl-CoA + H+ + NADH  (cytosol)

10. Acylcoa Hydrolase, Cis, Cis-11, 14-Eicosadienoyl Coenzyme A
   cis,cis-11,14-eicosadienoyl-CoA + H2O => CoA + Cis,Cis-11,14-Eicosadienoic Acid + H+  (cytosol)
   Genes: WP_000419031.1 or BE40_RS22310 or BE40_RS11125

11. (13Z,16Z)-Docosadi-13,16-enoyl-CoA hydrolase
   (13Z,16Z)-Docosadi-13,16-enoyl-CoA + H2O <=> CoA + 13,16-Docosadienoic acid + 2 H+  (cytosol)
   Genes: BE40_RS11125 or BE40_RS22310 or WP_000419031.1

12. fatty-acyl-ACP hydrolase, EC 3.1.2.21
   H2O + Octanoyl-ACP (n-C8:0ACP) => acyl carrier protein + H+ + octanoate (n-C8:0)  (cytosol)
   Genes: WP_000419031.1 or BE40_RS22310 or BE40_RS11125

13. Acetyl Coenzyme A Acp Transacylase, EC 2.3.1.38
   acyl carrier protein + Acetyl-CoA <=> Acetyl-ACP + CoA  (cytosol)
   Genes: (BE40_RS18870 or BE40_RS18155) and BE40_RS18175

14. fatty-acyl-ACP hydrolase
   Decanoyl-ACP (n-C10:0ACP) + H2O <=> acyl carrier protein + caprate + H+  (cytosol)
   Genes: WP_000419031.1 or BE40_RS22310 or BE40_RS11125

15. Malonyl Coenzyme A-Acp Transacylase, EC 2.3.1.85
   acyl carrier protein + Malonyl-CoA <=> CoA + Malonyl-[acyl-carrier protein]  (cytosol)
   Genes: BE40_RS18865 or BE40_RS29500 or BE40_RS18170

16. (3S)-3-Hydroxyacyl-CoA:NAD+ oxidoreductase
   (S)-3-Hydroxyacyl-CoA + NAD+ <=> 3-Oxoacyl-CoA + H+ + NADH  (cytosol)
   Genes: BE40_RS02630 or BE40_RS10260

17. Palmitoyl Coenzyme A Hydrolase, EC 3.1.2.2
   clupanodonyl CoA + H2O => clupanodonic acid + CoA + H+  (cytosol)
   Genes: BE40_RS11125 or WP_000419031.1 or BE40_RS22310

18. Palmitoyl Coenzyme A Hydrolase, EC 3.1.2.2
   11Z,14Z,17Z-Eicosatrienoyl Coenzyme A + H2O => 11,14,17-Eicosatrienoic acid + CoA + H+  (cytosol)
   Genes: BE40_RS11125 or BE40_RS22310 or WP_000419031.1

19. Palmitoyl Coenzyme A Hydrolase, EC 3.1.2.2
   adrenyl coenzyme A + H2O => adrenic acid + CoA + H+  (cytosol)
   Genes: BE40_RS11125 or WP_000419031.1 or BE40_RS22310

20. Palmitoyl-CoA:retinol O-acyltransferase
   O2 + Palmitoyl-CoA (n-C16:0CoA) + All-trans-Retinol => Retinyl Palmitate + CoA + H2O  (cytosol)
   Genes: WP_000086716.1 or BE40_RS10475 or WP_000582946.1

21. (5-Glutamyl)-Peptide:Amino-Acid 5-Glutamyltransferase Arachidonic Acid Metabolism, EC 3.4.19.14
   H2O + leukotriene C4(2-) <=> L-glutamate + Leukotriene D4  (cytosol)
   Genes: WP_000568414.1

Genes: BE40_RS02635, BE40_RS10255, WP_000656027.1, BE40_RS07750, WP_000815412.1, BE40_RS20355, BE40_RS18870, BE40_RS18155, BE40_RS18175, WP_000419031.1, BE40_RS22310, BE40_RS11125, BE40_RS24150, BE40_RS02630, BE40_RS10260, BE40_RS18865, BE40_RS29500, BE40_RS18170, WP_000086716.1, BE40_RS10475, WP_000582946.1, WP_000568414.1